blankName (saracardoso/Metabolic_Models): Dietary fiber binding
Organism: Homo sapiens
12 reactions.

1. Binding of Betaglucans with Glycocholate
   glycocholate + Beta-Glucans -> Beta Glucan-Glycocholate Complex  (extracellular)
   Evidence: PMID 19119839, 19337540, 17251929 Closed in the default model.

2. Binding of Betaglucans with Taurocholate
   taurocholate + Beta-Glucans -> Beta Glucan-Taurocholic Acid Complex  (extracellular)
   Evidence: PMID 19119839, 19337540, 17251929 Closed in the default model.

3. Binding of Betaglucans with Taurodeoxycholate
   Beta-Glucans + taurodeoxycholate -> Beta Glucan-Taurodeoxycholic Acid Complex  (extracellular)
   Evidence: PMID 19119839, 19337540, 17251929 Closed in the default model.

4. Binding of Guar Gums with Deoxyxholic Acid
   3alpha,12alpha-dihydroxy-5beta-cholanate + Gums -> Guar Gum-Deoxyxholic Acid Complex  (extracellular)
   Evidence: PMID 21611850, 7825524 Closed in the default model.

5. Binding of Guar Gums with Glycocholate
   glycocholate + Gums -> Guar Gum-Glycocholate Complex  (extracellular)
   Evidence: PMID 21611850, 7825524 Closed in the default model.

6. Binding of Guar Gums with Taurocholate
   taurocholate + Gums -> Guar Gum-Taurocholic Acid Complex  (extracellular)
   Evidence: PMID 21611850, 7825524 Closed in the default model.

7. Binding of Pectins with Deoxycholic Acid
   H+ + 3alpha,12alpha-dihydroxy-5beta-cholanate + Pectin -> Pectin-Deoxycholic Acid Complex  (extracellular)
   Evidence: PMID 16925468, 12537466, 9808647 Closed in the default model.

8. Binding of Pectins with Glycocholate
   glycocholate + H+ + Pectin -> Pectin-Glycocholate Complex  (extracellular)
   Evidence: PMID 16925468, 12537466, 9808647 Closed in the default model.

9. Binding of Pectins with Taurocholate
   H+ + taurocholate + Pectin -> Pectin-Taurocholic Acid Complex  (extracellular)
   Evidence: PMID 16925468, 12537466, 9808647 Closed in the default model.

10. Binding of Psyllium with Glycocholate
   glycocholate + Psyllium -> Psillium-Glycocholic Acid Complex  (extracellular) Closed in the default model.

11. Binding of Psyllium with Taurocholate
   taurocholate + Psyllium -> Psyllium-Taurocholic Acid Complex  (extracellular) Closed in the default model.

12. Binding of Psyllium with Taurodeoxycholate
   taurodeoxycholate + Psyllium -> Psyllium-Taurodeoxycholic Acid Complex  (extracellular) Closed in the default model.